Lysine metabolism in Bradyrhizobium elkanii WSM2783
Subsystem of EMBL GEMs Bradyrhizobium elkanii WSM2783, a genome-scale metabolic model of Bradyrhizobium elkanii WSM2783. It holds 16 reactions and 11 genes.
The model file names no subsystems; reactions are grouped by the subsystem or pathway that their identifiers have in BiGG, VMH, KEGG or MetaCyc, so a group may be only a fragment of its pathway.

1. Lysine oxygenase, EC 1.13.12.2
   L-Lysine + O2 -> CO2 + H+ + H2O + 5-Aminopentanamide  (cytosol)
   Genes: WP_035690582.1

2. APENTAMAH, EC 3.5.1.30
   H2O + 5-Aminopentanamide -> 5-Aminopentanoate + Ammonia  (cytosol)
   Genes: WP_028161844.1

3. 5-aminopentanoate:2-oxoglutarate aminotransferase, EC 2.6.1.48
   2-Oxoglutarate + 5-Aminopentanoate <-> L-Glutamate + 5-Oxopentanoate  (cytosol)
   Genes: WP_028162032.1

4. 2 aminoadipate transaminase, EC 2.6.1.39
   L-Glutamate + 2 Oxoadipate <-> 2-Oxoglutarate + L 2 Aminoadipate  (cytosol)

5. D Lysine2 oxoglutarate aminotransferase
   2-Oxoglutarate + D-Lysine <-> D-Glutamate + 6-Amino-2-oxohexanoate  (cytosol)

6. PPD2CSPp spontaneous cyclization reaction
   6-Amino-2-oxohexanoate <-> H2O + Delta1-Piperideine-2-carboxylate  (cytosol)

7. L PipecolateNADP 2 oxidoreductase, EC 1.5.1.21
   H+ + Nicotinamide adenine dinucleotide phosphate - reduced + Delta1-Piperideine-2-carboxylate -> Nicotinamide adenine dinucleotide phosphate + L-Pipecolate  (cytosol)

8. L Pipecolateoxygen 1 6 oxidoreductase, EC 1.5.3.7
   O2 + L-Pipecolate -> H+ + Hydrogen peroxide + 2,3,4,5-Tetrahydropyridine-2-carboxylate  (cytosol)
   Genes: WP_028164364.1

9. AAPSAS, EC 1.2.1.31, 1.4.1.18
   H+ + H2O + 2,3,4,5-Tetrahydropyridine-2-carboxylate <-> L 2 Aminoadipate 6 semialdehyde  (cytosol)

10. L-aminoadipate-semialdehyde dehydrogenase (NADH), EC 1.2.1.31
   H2O + Nicotinamide adenine dinucleotide + L 2 Aminoadipate 6 semialdehyde -> 2 H+ + Nicotinamide adenine dinucleotide - reduced + L 2 Aminoadipate  (cytosol)
   Genes: WP_028163475.1

11. Glutarate-semialdehyde:NAD+ oxidoreductase, EC 1.2.1.20
   H2O + Nicotinamide adenine dinucleotide + 5-Oxopentanoate -> 2 H+ + Nicotinamide adenine dinucleotide - reduced + Glutarate  (cytosol)
   Genes: WP_028162549.1 or WP_028166618.1

12. Glutaryl-CoA synthetase, EC 6.2.1.6
   ATP + Coenzyme A + Glutarate -> ADP + Phosphate + Glutaryl-CoA  (cytosol)
   Genes: WP_028166240.1

13. Glutaryl-CoA dehydrogenase (citosol), EC 1.3.99.7
   Flavin adenine dinucleotide oxidized + H+ + Glutaryl-CoA -> Crotonoyl-CoA + CO2 + Flavin adenine dinucleotide reduced  (cytosol)
   Genes: WP_028168956.1

14. Lysine racemase, EC 5.1.1.9
   L-Lysine <-> D-Lysine  (cytosol)

15. 2 Oxoadipatelipoamde 2 oxidoreductase decarboxylating and acceptor succinylating, EC 1.2.4.2
   H+ + 2 Oxoadipate + Lipoamide -> CO2 + S-Glutaryldihydrolipoamide  (cytosol)
   Genes: WP_028166242.1

16. Glutaryl CoAdihydrolipoamide S succinyltransferase, EC 2.3.1.61
   Coenzyme A + S-Glutaryldihydrolipoamide -> Dihydrolipoamide + Glutaryl-CoA  (cytosol)
   Genes: WP_028166241.1

Genes: WP_028163475.1, WP_028161844.1, WP_028162032.1, WP_028166240.1, WP_028166241.1, WP_028168956.1, WP_028164364.1, WP_035690582.1, WP_028166242.1, WP_028162549.1, WP_028166618.1